Thiamine metabolism in Parabacteroides merdae ATCC 43184
Subsystem of Parabacteroides merdae ATCC 43184 (medlocklab/iterative_pfba), a genome-scale metabolic model of Parabacteroides merdae ATCC 43184. It holds 7 reactions and 7 genes.
The model file names no subsystems; reactions are grouped by the subsystem or pathway that their identifiers have in BiGG, VMH, KEGG or MetaCyc, so a group may be only a fragment of its pathway.

reaction | equation | compartment | EC | gene rule | PMID
ATP:thiamine diphosphotransferase | ATP + Thiamin <-> AMP + TPP + H+ | cytosol | 2.7.6.2 | 411477_._4_._peg_._1743 | -
ATP:thiamin-phosphate phosphotransferase | ATP + H+ + Thiamine phosphate <-> ADP + TPP | cytosol | 2.7.4.16 | 411477_._4_._peg_._2990 | -
Thiamin hydrolase | H2O + Thiamin -> H+ + Toxopyrimidine + 4-Methyl-5--2-hydroxyethyl-thiazole | cytosol | 3.5.99.2 | 411477_._4_._peg_._1695 or 411477_._4_._peg_._3333 | -
ATP:4-amino-5-hydroxymethyl-2-methylpyrimidine 5-phosphotransferase | ATP + Toxopyrimidine <-> ADP + H+ + 4-Amino-5-phosphomethyl-2-methylpyrimidine | cytosol | 2.7.1.49 | 411477_._4_._peg_._3597 | -
ATP:4-amino-2-methyl-5-phosphomethylpyrimidine phosphotransferase | ATP + H+ + 4-Amino-5-phosphomethyl-2-methylpyrimidine <-> ADP + 4-Amino-2-methyl-5-diphosphomethylpyrimidine | cytosol | 2.7.4.7 | 411477_._4_._peg_._3597 | -
2-methyl-4-amino-5-hydroxymethylpyrimidine-diphosphate:4-methyl-5-(2-phosphoethyl)-thiazole 2-methyl-4-aminopyridine-5-methenyltransferase | 4-Methyl-5--2-phosphoethyl-thiazole + 4-Amino-2-methyl-5-diphosphomethylpyrimidine <-> PPi + Thiamine phosphate | cytosol | 2.5.1.3 | 411477_._4_._peg_._3595 | -
1-Deoxy-D-xylulose-5-phosphate pyruvate-lyase (carboxylating) | Pyruvate + H+ + Glyceraldehyde3-phosphate -> CO2 + 1-deoxy-D-xylulose5-phosphate | cytosol | 2.2.1.7 | 411477_._4_._peg_._2982 | -